Fatty acid elongation in an organism or community that the file does not name
Subsystem of gapfilled_cpd00010_c0 (C-CoMP-STC/GEM-mit1002), a genome-scale metabolic model of an organism or community that the file does not name. It holds 15 reactions and 11 genes.
The model file names no subsystems; reactions are grouped by the subsystem or pathway that their identifiers have in BiGG, VMH, KEGG or MetaCyc, so a group may be only a fragment of its pathway.

1. Hexanoyl-CoA:acetyl-CoA C-acyltransferase (rxn03248_c0), EC 2.3.1.16
   Acetyl-CoA + Hexanoyl-CoA ⇌ CoA + 3-Oxooctanoyl-CoA  (cytosol)
   Genes: 1682 or 554 or 1247 or 1607

2. (S)-Hydroxydecanoyl-CoA hydro-lyase (rxn03245_c0), EC 4.2.1.17, 4.2.1.74
   (S)-Hydroxydecanoyl-CoA ⇌ H2O + (2E)-Decenoyl-CoA  (cytosol)
   Genes: 1273 or 555 or 2174 or 1681 or 1248 or 2481

3. (S)-3-Hydroxydodecanoyl-CoA hydro-lyase (rxn02911_c0), EC 4.2.1.17, 4.2.1.74
   (S)-3-Hydroxydodecanoyl-CoA ⇌ H2O + (2E)-Dodecenoyl-CoA  (cytosol)
   Genes: 1273 or 555 or 2174 or 1681 or 1248 or 2481

4. (S)-3-Hydroxyhexadecanoyl-CoA hydro-lyase (rxn03240_c0), EC 4.2.1.17, 4.2.1.74
   (S)-3-Hydroxyhexadecanoyl-CoA ⇌ H2O + (2E)-Hexadecenoyl-CoA  (cytosol)
   Genes: 1273 or 555 or 2174 or 1681 or 1248 or 2481

5. Octanoyl-CoA:acetyl-CoA C-acyltransferase (rxn02680_c0), EC 2.3.1.16
   Acetyl-CoA + Octanoyl-CoA ⇌ CoA + 3-Oxodecanoyl-CoA  (cytosol)
   Genes: 1682 or 554 or 1247 or 1682 or 554 or 1247 or 1607

6. myristoyl-CoA:acetylCoA C-myristoyltransferase (rxn02804_c0), EC 2.3.1.155, 2.3.1.16
   Acetyl-CoA + Myristoyl-CoA ⇌ CoA + 3-Oxopalmitoyl-CoA  (cytosol)
   Genes: 1682 or 554 or 1247 or 1607

7. (S)-3-Hydroxyhexadecanoyl-CoA:NAD+ oxidoreductase (rxn03239_c0), EC 1.1.1.211, 1.1.1.35
   NAD + (S)-3-Hydroxyhexadecanoyl-CoA ⇌ NADH + H+ + 3-Oxopalmitoyl-CoA  (cytosol)

8. (S)-Hydroxyoctanoyl-CoA hydro-lyase (rxn03247_c0), EC 4.2.1.17, 4.2.1.74
   (S)-Hydroxyoctanoyl-CoA ⇌ H2O + (2E)-Octenoyl-CoA  (cytosol)
   Genes: 1273 or 555 or 2174 or 1681 or 1248 or 2481

9. Decanoyl-CoA:acetyl-CoA C-acyltransferase (rxn03243_c0), EC 2.3.1.16
   Acetyl-CoA + Decanoyl-CoA ⇌ CoA + 3-Oxododecanoyl-CoA  (cytosol)
   Genes: 1682 or 554 or 1247 or 1682 or 554 or 1247 or 1607

10. (S)-Hydroxyhexanoyl-CoA:NAD+ oxidoreductase (rxn03249_c0), EC 1.1.1.211, 1.1.1.35
   NAD + (S)-Hydroxyhexanoyl-CoA ⇌ NADH + H+ + 3-Oxohexanoyl-CoA  (cytosol)
   Genes: 1681 or 1248 or 555

11. butanoyl-CoA:acetyl-CoA C-butanoyltransferase (rxn00874_c0), EC 2.3.1.16, 2.3.1.9
   Acetyl-CoA + Butyryl-CoA ⇌ CoA + 3-Oxohexanoyl-CoA  (cytosol)
   Genes: 1682 or 554 or 1247 or 1682 or 1607

12. Palmitoyl-CoA hydrolase (rxn00943_c0), EC 3.1.2.2, 3.1.2.22
   H2O + Palmitoyl-CoA → CoA + H+ + Palmitate  (cytosol)
   Genes: 1938

13. (S)-3-Hydroxytetradecanoyl-CoA hydro-lyase (rxn03241_c0), EC 4.2.1.17, 4.2.1.74
   (S)-3-Hydroxytetradecanoyl-CoA ⇌ H2O + (2E)-Tetradecenoyl-CoA  (cytosol)
   Genes: 1273 or 555 or 2174 or 1681 or 1248 or 2481

14. (S)-Hydroxyhexanoyl-CoA hydro-lyase (rxn03250_c0), EC 4.2.1.-, 4.2.1.17, 4.2.1.74
   (S)-Hydroxyhexanoyl-CoA ⇌ H2O + (2E)-Hexenoyl-CoA  (cytosol)
   Genes: 1273 or 555 or 2174 or 1681 or 1248 or 2481

15. Lauroyl-CoA:acetyl-CoA C-acyltransferase (rxn06510_c0), EC 2.3.1.16
   Acetyl-CoA + Lauroyl-CoA ⇌ CoA + 3-Oxotetradecanoyl-CoA  (cytosol)
   Genes: 1607 or 1682 or 554 or 1247 or 1682 or 554 or 1247